Pseudomonas putida KT2440 (brsynth/rptools): metacyc:5-aminoimidazole ribonucleotide biosynthesis II
Organism: Pseudomonas putida KT2440
3 reactions and 3 genes.

- H2O + L-glutamine + 5-phospho-alpha-D-ribose 1-diphosphate => diphosphate + L-glutamate + 5-phospho-beta-D-ribosylaminium(1-) in the cytoplasm. RC63EFB16 (EC 2.4.2.14), encoded by Q88LD5_PSEPK.
- glycine + ATP + 5-phospho-beta-D-ribosylaminium(1-) => H(+) + N(1)-(5-phospho-D-ribosyl)glycinamide(1-) + ADP + phosphate in the cytoplasm. RB87F9B6 (EC 6.3.4.13), encoded by PUR2_PSEPK.
- ATP + formate + N(1)-(5-phospho-D-ribosyl)glycinamide(1-) => H(+) + N(2)-formyl-N(1)-(5-phospho-D-ribosyl)glycinamide(2-) + ADP + phosphate in the cytoplasm. R8C94D057 (EC 2.1.2.-), encoded by PURT_PSEPK.

Genes: PURT_PSEPK, PUR2_PSEPK, Q88LD5_PSEPK